Cardiolipin Biosynthesis CL(18:0/16:1(9Z)/22:5(4Z,7Z,10Z,13Z,16Z)/22:5(7Z,10Z,13Z,16Z,19Z)) (SMP0028002, PW028879)

Organism: Homo sapiens
Category: Metabolic

Reactions and transport:
1. NADH + Dihydroxyacetone phosphate + Hydrogen Ion => NAD + Glycerol 3-phosphate; catalyst: Glycerol-3-phosphate dehydrogenase [NAD(+)], cytoplasmic (GPD1)
2. Stearoyl-CoA + Glycerol 3-phosphate => Coenzyme A + LPA(18:0/0:0); catalyst: Glycerol-3-phosphate acyltransferase 1, mitochondrial (GPAM)
3. LPA(18:0/0:0) + Palmitoleyl-CoA => Coenzyme A + PA(18:0/16:1(9Z)); catalyst: 1-acyl-sn-glycerol-3-phosphate acyltransferase epsilon (AGPAT5)
4. Cytidine triphosphate + PA(18:0/16:1(9Z)) => Pyrophosphate + CDP-DG(18:0/16:1(9Z)); catalyst: Phosphatidate cytidylyltransferase 2 (CDS2); EC 2.7.7.41
5. CDP-DG(18:0/16:1(9Z)) + Glycerol 3-phosphate => Cytidine monophosphate + PGP(18:0/16:1(9Z)); catalyst: CDP-diacylglycerol--glycerol-3-phosphate 3-phosphatidyltransferase, mitochondrial (PGS1); EC 2.7.8.5
6. Water + PGP(18:0/16:1(9Z)) => PG(18:0/16:1(9Z)) + Phosphate; catalyst: Phosphatidylglycerophosphatase and protein-tyrosine phosphatase 1 (PTPMT1)
7. PG(18:0/16:1(9Z)) + CDP-DG(22:5(4Z,7Z,10Z,13Z,16Z)/22:5(7Z,10Z,13Z,16Z,19Z)) => Cytidine monophosphate + CL(18:0/16:1(9Z)/22:5(4Z,7Z,10Z,13Z,16Z)/22:5(7Z,10Z,13Z,16Z,19Z)); catalyst: Cardiolipin synthase (CRLS1)

Linked pathways:
Glycolysis via Dihydroxyacetone phosphate

Proteins:
Phosphatidate cytidylyltransferase 2 (CDS2, O95674); Cardiolipin synthase (CRLS1, Q9UJA2); CDP-diacylglycerol--glycerol-3-phosphate 3-phosphatidyltransferase, mitochondrial (PGS1, Q32NB8); Glycerol-3-phosphate acyltransferase 1, mitochondrial (GPAM, Q9HCL2); Glycerol-3-phosphate dehydrogenase [NAD(+)], cytoplasmic (GPD1, P21695); Phosphatidylglycerophosphatase and protein-tyrosine phosphatase 1 (PTPMT1, Q8WUK0); 1-acyl-sn-glycerol-3-phosphate acyltransferase epsilon (AGPAT5, Q9NUQ2)

Metabolites:
CDP-DG(18:0/16:1(9Z)); CDP-DG(22:5(4Z,7Z,10Z,13Z,16Z)/22:5(7Z,10Z,13Z,16Z,19Z)); CL(18:0/16:1(9Z)/22:5(4Z,7Z,10Z,13Z,16Z)/22:5(7Z,10Z,13Z,16Z,19Z)); Coenzyme A; Cytidine monophosphate; Cytidine triphosphate; Dihydroxyacetone phosphate; Glycerol 3-phosphate; Hydrogen Ion; LPA(18:0/0:0); NAD; NADH; PA(18:0/16:1(9Z)); PG(18:0/16:1(9Z)); PGP(18:0/16:1(9Z)); Palmitoleyl-CoA; Phosphate; Pyrophosphate; Stearoyl-CoA; Water

Summary:
Cardiolipin (CL) is an important component of the inner mitochondrial membrane where it constitutes about 20% of the total lipid composition. It is essential for the optimal function of numerous enzymes that are involved in mitochondrial energy metabolism. (Wikipedia) Cardiolipin biosynthesis occurs mainly in the mitochondria, but there also exists an alternative synthesis route for CDP-diacylglycerol that takes place in the endoplasmic reticulum. This second route may supplement this pathway. All membrane-localized enzymes are coloured dark green in the image. First, dihydroxyacetone phosphate (or glycerone phosphate) from glycolysis is used by the cytosolic enzyme glycerol-3-phosphate dehydrogenase [NAD(+)] to synthesize sn-glycerol 3-phosphate. Second, the mitochondrial outer membrane enzyme glycerol-3-phosphate acyltransferase esterifies an acyl-group to the sn-1 position of sn-glycerol 3-phosphate to form 1-acyl-sn-glycerol 3-phosphate (lysophosphatidic acid or LPA). Third, the enzyme 1-acyl-sn-glycerol-3-phosphate acyltransferase converts LPA into phosphatidic acid (PA or 1,2-diacyl-sn-glycerol 3-phosphate) by esterifying an acyl-group to the sn-2 position of the glycerol backbone. PA is then transferred to the inner mitochondrial membrane to continue cardiolipin synthesis. Fourth, magnesium-dependent phosphatidate cytidylyltransferase catalyzes the conversion of PA into CDP-diacylglycerol. Fifth, CDP-diacylglycerol--glycerol-3-phosphate 3-phosphatidyltransferase synthesizes phosphatidylglycerophosphate (PGP). Sixth, phosphatidylglycerophosphatase and protein-tyrosine phosphatase dephosphorylates PGP to form phosphatidylglycerol (PG). Last, cardiolipin synthase catalyzes the synthesis of cardiolipin by transferring a phosphatidyl group from a second CDP-diacylglycerol to PG. It requires a divalent metal cation cofactor.

References:
PMID 16678169, PMID 21173190, PMID 22409430, PMID 18238778, PMID 16460752, PMID 24549054, PMID 7772607, PMID 14702039, PMID 17974005